Reactions with no subsystem in Homo sapiens (part 6 of 13)
Subsystem of Recon3_3 (opencobra/COBRA.papers), a genome-scale metabolic model of Homo sapiens. It holds 1592 reactions and 1791 genes.

reaction | equation | compartment | EC | gene rule | PMID
HMR_0520: Glycerol-3-Phosphate 1-O-Acyltransferase | Hexacosanoyl Coenzyme A + Glycerol 3-Phosphate → CoA + 1-Acylglycerol-3P-Hexacosa | cytosol | 2.3.1.15 | GPAM or GPAT3 or GPAT4 or GPAT2 | 12573444, 17170135, 17389595
HMR_0496: Glycerol-3-Phosphate 1-O-Acyltransferase | Heptadecanoyl Coenzyme A + Glycerol 3-Phosphate → CoA + 1-Heptadecanoyl-Glycero-3-Phosphate | cytosol | 2.3.1.15 | GPAM or GPAT3 or GPAT4 or GPAT2 | 12573444, 17170135, 17389595
HMR_0505: Glycerol-3-Phosphate 1-O-Acyltransferase | (6Z,9Z)-Octadecadienoyl Coenzyme A + Glycerol 3-Phosphate → CoA + 1-Acylglycerol-3P-6,9-Octa | cytosol | 2.3.1.15 | GPAM or GPAT3 or GPAT4 or GPAT2 | 12573444, 17170135, 17389595
r1189: Glycerol-3-Phosphate 1-O-Acyltransferase | Linoleic Coenzyme A + Glycerol 3-Phosphate → CoA + 1-(9Z,12Z-Octadecadienoyl)-Glycero-3-Phosphate | cytosol | 2.3.1.15 | GPAT3 or GPAT4 | 12573444, 17170135, 17389595
HMR_0645: Lysophospholipase | H2O + H+ + 1-Acyl-Sn-Glycero-3-Phosphoethanolamine → Fatty-Acid-Ld-Pe-Pool + Sn-Glycerol-3-Pe | cytosol | 3.1.1.5 | LYPLA2 or PNPLA6 or PLA2G15 or LGALS13 or CLC or PLA2G4A or LYPLA1 or PNPLA7 or PNPLA8 or PLB1 or ASPG or CLCF1 | -
HMR_0689 | Fatty-Acid-Ld-Pe-Pool → 0.0007 Adrenic Acid + 0.2125 Arachidonate + 0.0005 Arachidic Acid + 0.0067 Docosapentaenoic Acid + 0.0459 Cervonic Acid, C22:6 N-3 + 0.0052 (4Z,7Z,10Z,13Z,16Z)-Docosa-4,7,10,13,16-Pentaenoic Acid + 0.0411 Dihomo-Gamma-Linolenate + 0.0163 Omega-3-Arachidonic Acid + 0.0005 (9E)-Octadecenoic Acid + 0.0005 Dodecanoic Acid + 0.0319 Tetradecanoic Acid + 0.0005 9E-Tetradecenoic Acid (N-C14:1) + 0.1243 Hexadecanoate (N-C16:0) + 0.0327 Hexadecenoate (N-C16:1) + 0.1983 Octadecanoate (N-C18:0) + 0.0619 Octadecenoate (N-C18:1) + 0.1312 Linoleate + 0.0005 Linoelaidic Acid (All Trans C18:2) + 0.0005 Pentadecanoic Acid + 0.0005 Margaric Acid + 0.0285 Vaccenic Acid + 0.0011 Gamma-Linolenate + 0.0166 Alpha-Linolenate + 0.0025 Stearidonic Acid C18:4, N-3 + 0.0221 Timnodonic Acid C20:5, N-3 + 0.0005 Lignocerate + 0.0005 Nervonic Acid + 0.0005 9Z,12Z,15Z,18Z-Tetracosatetraenoic Acid + 0.0005 6Z,9Z,12Z,15Z,18Z-Tetracosapentaenoic Acid + 0.0005 9Z,12Z,15Z,18Z,21Z-Tetracosapentaenoic Acid + 0.0005 6Z,9Z,12Z,15Z,18Z,21Z-Tetracosahexaenoic Acid + 0.0005 Cerotic Acid + 0.0005 Docosanoic Acid + 0.0005 11-Cis-Eicosenoate + 0.0005 13-Docosenoate + 0.0005 Tridecanoic Acid + 0.0005 7Z-Tetradecenoic Acid + 0.0005 5Z-Tetradecenoic Acid + 0.0005 7Z-Hexadecenoic Acid + 0.0005 10Z-Heptadecenoic Acid + 0.0005 9Z-Heptadecenoic Acid + 0.0005 13Z-Octadecenoic Acid + 0.0005 7Z-Octadecenoic Acid + 0.0005 Nonadecanoic Acid + 0.0005 13Z-Eicosenoic Acid + 0.0005 9Z-Eicosenoic Acid + 0.0005 8Z,11Z-Eicosadienoic Acid + 0.0005 5Z,8Z,11Z-Eicosatrienoic Acid + 0.0005 Heneicosanoic Acid + 0.0005 11Z-Docosenoic Acid + 0.0005 Tricosanoic Acid + 0.0005 17Z-Hexacosenoic Acid + 0.0005 11Z,14Z,17Z-Eicosatrienoic Acid + 0.0005 13Z,16Z,19Z-Docosatrienoic Acid + 0.0005 10Z,13Z,16Z,19Z-Docosatetraenoic Acid + 0.0005 12Z,15Z,18Z,21Z-Tetracosatetraenoic Acid + 0.0005 11Z,14Z-Eicosadienoic Acid + 0.0005 13Z,16Z-Docosadienoic Acid + 0.0005 10Z,13Z,16Z-Docosatriynoic Acid | cytosol | 2.8.2.11 | - | 16137923
MAR08522 | H2O + 1-Alkyl 2-Acylglycerol 3-Phosphocholine → H+ + R Total + 1-Alkyl 2-Lysoglycerol 3-Phosphocholine | cytosol | - | - | -
R_group_phosphotase_1: R Group Phosphotase 1 | ATP + CoA + R Total → AMP + Diphosphate + R Total Coenzyme A | cytosol | 3.1.6.8 | - | -
RE3378C | H2O + 1-Alkyl 2-Lysoglycerol 3-Phosphocholine → Choline + 1-Alkyl-Sn-Glycerol 3-Phosphate | cytosol | 1.14.14.1 | - | -
RE3039C | Acetyl Coenzyme A + 1-Alkyl-Sn-Glycerol 3-Phosphate ⇌ CoA + 1-Alkyl-2-Acetyl-Sn-Glycerol 3-Phosphate | cytosol | - | - | -
RE3045C: Alkylacetylglycerophosphatase | H2O + 1-Alkyl-2-Acetyl-Sn-Glycerol 3-Phosphate ⇌ Orthophosphate + 1-Alkyl-2-Acetyl-Sn-Glycerol | cytosol | 3.1.3.59 | - | 8786821
RE1100C: Steryl-Sulfatase | H2O + Cholesterol Sulfate ⇌ H+ + Cholesterol + Sulfate | cytosol | 3.1.6.2 | STS | 10049998, 1606923
MAR01924 | Cholesterol + Star → Cholesterol-Star | cytosol | - | STARD7 or STARD8 or STARD13 or STAR or STARD9 or STARD4 or STARD5 or STARD6 or STARD10 | -
MAR09932 | 20.6508 H2O + 20.7045 ATP + 0.023315 1-Phosphatidyl-1D-Myo-Inositol + 0.15446 Phosphatidylcholine + 0.055374 Phosphatidylethanolamine + 0.020401 Cholesterol + 0.002914 Phosphatidylglycerol + 0.011658 Cardiolipin + 0.27519 D-Glucose 6-Phosphate + 0.005829 Phosphatidylserine + 0.017486 Sphingomyelin → 20.6508 H+ + 20.6508 ADP + 20.6508 Orthophosphate + Biomass | cytosol | - | - | - Closed in the default model.
MAR10063 | 0.0692 1-Phosphatidyl-1D-Myo-Inositol + 0.5029 Phosphatidylcholine + 0.1905 Phosphatidylethanolamine + 0.1155 Cholesterol + 0.0096 Phosphatidylglycerol + 0.0205 Cardiolipin + 0.019 Phosphatidylserine + 0.0613 Sphingomyelin + 0.0115 Cholesterol Ester → lipid pool biomass | cytosol | - | - | -
RE1135C: Steryl-Sulfatase | H2O + Pregnenolone Sulfate ⇌ H+ + Sulfate + Pregnenolone | cytosol | 3.1.6.2 | STS | 10049998, 1606923
MAR07603 | H2O + 1-Alkenyl 2-Acylglycerol 3-Phosphoethanolamine Plasmalogen → H+ + R Total + 1-(1-Alkenyl)-Sn-Glycero-3-Phosphoethanolamine | cytosol | - | PLA2G10 or PLA2G3 or PLA2G4C or PLA2G4A or PLA2G2D or PLA2G12A or PLA2G5 or PLA2G12B or PLA2G2F or PLA2G4D or PLB1 or PLA2G4F or JMJD7-PLA2G4B or PLA2G1B or PLAAT3 or PLA2G6 or PLA2G2C or PLA2G4E or PLA2G2A or PLA2G2E or PLA2G4B | -
HMR_0633: Lysophospholipase | H2O + 1-Acyl-Sn-Glycero-3-Phosphocholine → Glycerophosphocholine + Fatty-Acid-Ld-Pc-Pool | cytosol | 3.1.1.5 | LYPLA2 or PNPLA6 or PLA2G15 or LGALS13 or CLC or PLA2G4A or LYPLA1 or PNPLA7 or PNPLA8 or PLB1 or ASPG or CLCF1 | -
HMR_0663: Phosphoinositide Phospholipase C | H2O + 1-Phosphatidyl-1D-Myo-Inositol → H+ + 1D-Myo-Inositol 1-Phosphate + 1,2-Diacylglycerol-Ld-Pi-Pool | cytosol | 3.1.4.11 | PLCB4 or PLCH1 or PLCD4 or PLCL1 or PLCG1 or PLCB2 or PLCE1 or PLCZ1 or PLCH2 or PLCB3 or PLCL2 or PLCD3 or PLCB1 or PLCD1 or PLCG2 or PLCXD2 | 11509606, 7356635
HMR_0630: Phospholipase A2 | H2O + Phosphatidylcholine → 1-Acyl-Sn-Glycero-3-Phosphocholine + Fatty-Acid-Ld-Pc-Pool | cytosol | 3.1.1.4 | PLA2G10 or PLA2G3 or PLA2G4C or PLA2G4A or PLA2G2D or PLA2G12A or PLA2G5 or PLA2G12B or PLA2G2F or PLA2G4D or PLB1 or PLA2G4F or JMJD7-PLA2G4B or PLA2G1B or PLAAT3 or PLA2G6 or PLA2G2C or PLA2G4E or PLA2G2A or PLA2G2E or PLA2G4B | 11275266, 14744027, 7356635
HMR_0643: Phospholipase A2 | H2O + Phosphatidylethanolamine → H+ + 1-Acyl-Sn-Glycero-3-Phosphoethanolamine + Fatty-Acid-Ld-Pe-Pool | cytosol | 3.1.1.4 | PLA2G10 or PLA2G3 or PLA2G4C or PLA2G4A or PLA2G2D or PLA2G12A or PLA2G5 or PLA2G12B or PLA2G2F or PLA2G4D or PLB1 or PLA2G4F or JMJD7-PLA2G4B or PLA2G1B or PLAAT3 or PLA2G6 or PLA2G2C or PLA2G4E or PLA2G2A or PLA2G2E or PLA2G4B | -
HMR_6690 | H2O + H+ + N-Retinylidene-Alpha-Phosphatidylethanolamine ⇌ Retinal + Phosphatidylethanolamine | cytosol | 3.6.1.15 | - | -
HMR_6648: Unspecific Monooxygenase | Oxygen + H+ + NADPH + Retinal → H2O + NADP+ + 4-Oh-Retinal | cytosol | 1.14.14.1 | CYP1A2 | 9647871
HMR_6691 | H2O + Dihydro-A2PE ⇌ H+ + Retinal + N-Retinylidene-Alpha-Phosphatidylethanolamine | cytosol | 4.1.1.17 | - | -
MAR08245 | H2O + Sphingomyelin → R Total + Sphingosylphosphorylcholine | cytosol | - | - | -
HMR_0671: Triacylglycerol Lipase | H2O + 1,2-Diacylglycerol-Ld-Ps-Pool → 1-Acylglycerol-Ld-Ps-Pool + Fatty-Acid-Ld-Ps-Pool | cytosol | 3.1.1.3 | PNPLA4 or LIPE or PNPLA3 or LIPG or AADAC or DAGLA or DAGLB or PNLIPRP2 or LIPC or CEL or PNLIP or PNPLA2 or LIPF or PNLIPRP1 or PNLIPRP3 | 11812220, 15224187
HMR_0690 | Fatty-Acid-Ld-Ps-Pool → 0.0043 Adrenic Acid + 0.2005 Arachidonate + 0.0005 Arachidic Acid + 0.0329 Docosapentaenoic Acid + 0.0931 Cervonic Acid, C22:6 N-3 + 0.0055 (4Z,7Z,10Z,13Z,16Z)-Docosa-4,7,10,13,16-Pentaenoic Acid + 0.0089 Dihomo-Gamma-Linolenate + 0.0174 Omega-3-Arachidonic Acid + 0.0005 (9E)-Octadecenoic Acid + 0.0005 Dodecanoic Acid + 0.0055 Tetradecanoic Acid + 0.0005 9E-Tetradecenoic Acid (N-C14:1) + 0.0337 Hexadecanoate (N-C16:0) + 0.0058 Hexadecenoate (N-C16:1) + 0.4731 Octadecanoate (N-C18:0) + 0.0323 Octadecenoate (N-C18:1) + 0.0177 Linoleate + 0.0005 Linoelaidic Acid (All Trans C18:2) + 0.0005 Pentadecanoic Acid + 0.0005 Margaric Acid + 0.0131 Vaccenic Acid + 0.0011 Gamma-Linolenate + 0.0035 Alpha-Linolenate + 0.0025 Stearidonic Acid C18:4, N-3 + 0.0286 Timnodonic Acid C20:5, N-3 + 0.0005 Lignocerate + 0.0005 Nervonic Acid + 0.0005 9Z,12Z,15Z,18Z-Tetracosatetraenoic Acid + 0.0005 6Z,9Z,12Z,15Z,18Z-Tetracosapentaenoic Acid + 0.0005 9Z,12Z,15Z,18Z,21Z-Tetracosapentaenoic Acid + 0.0005 6Z,9Z,12Z,15Z,18Z,21Z-Tetracosahexaenoic Acid + 0.0005 Cerotic Acid + 0.0005 Docosanoic Acid + 0.0005 11-Cis-Eicosenoate + 0.0005 13-Docosenoate + 0.0005 Tridecanoic Acid + 0.0005 7Z-Tetradecenoic Acid + 0.0005 5Z-Tetradecenoic Acid + 0.0005 7Z-Hexadecenoic Acid + 0.0005 10Z-Heptadecenoic Acid + 0.0005 9Z-Heptadecenoic Acid + 0.0005 13Z-Octadecenoic Acid + 0.0005 7Z-Octadecenoic Acid + 0.0005 Nonadecanoic Acid + 0.0005 13Z-Eicosenoic Acid + 0.0005 9Z-Eicosenoic Acid + 0.0005 8Z,11Z-Eicosadienoic Acid + 0.0005 5Z,8Z,11Z-Eicosatrienoic Acid + 0.0005 Heneicosanoic Acid + 0.0005 11Z-Docosenoic Acid + 0.0005 Tricosanoic Acid + 0.0005 17Z-Hexacosenoic Acid + 0.0005 11Z,14Z,17Z-Eicosatrienoic Acid + 0.0005 13Z,16Z,19Z-Docosatrienoic Acid + 0.0005 10Z,13Z,16Z,19Z-Docosatetraenoic Acid + 0.0005 12Z,15Z,18Z,21Z-Tetracosatetraenoic Acid + 0.0005 11Z,14Z-Eicosadienoic Acid + 0.0005 13Z,16Z-Docosadienoic Acid + 0.0005 10Z,13Z,16Z-Docosatriynoic Acid | cytosol | 3.2.1.46 | - | 16137923
HMR_0676: Acylglycerol Kinase | ATP + 1-Acylglycerol-Ld-Ps-Pool → H+ + ADP + 1-Acylglycerol-3P-Ld-Ps-Pool | cytosol | 2.7.1.94 | AGK | -
HMR_0682: Acylglycerol Lipase | H2O + 1-Acylglycerol-Ld-Ps-Pool → Glycerol + Fatty-Acid-Ld-Ps-Pool | cytosol | 3.1.1.23 | MGLL or ABHD12 or ABHD6 | 15272052, 8526865, 889853, 9341166
r1186: Glycerol-3-Phosphate 1-O-Acyltransferase | Trans-Hexadec-2-Enoyl Coenzyme A + Glycerol 3-Phosphate → CoA + 1-(9Z-Hexadecenoyl)-Glycero-3-Phosphate | cytosol | 2.3.1.15 | GPAT3 or GPAT4 | 12573444, 17170135, 17389595
r1187: Glycerol-3-Phosphate 1-O-Acyltransferase | Stearoyl Coenzyme A (N-C18:0 Coenzyme A) + Glycerol 3-Phosphate → CoA + 1-Octadecanoyl-Sn-Glycero-3-Phosphate | cytosol | 2.3.1.15 | GPAT3 or GPAT4 | 12573444, 17170135, 17389595
HMR_0488: Glycerol-3-Phosphate 1-O-Acyltransferase | Myristoyl Coenzyme A + Glycerol 3-Phosphate → CoA + 1-Tetradecanoyl-Sn-Glycero-3-Phosphate | cytosol | 2.3.1.15 | GPAM or GPAT3 or GPAT4 or GPAT2 | 12573444, 17170135, 17389595
HMR_0491: Glycerol-3-Phosphate 1-O-Acyltransferase | Glycerol 3-Phosphate + 5Z-Tetradecenoyl Coenzyme A → CoA + 1-Acylglycerol-3P-5-Tetrade | cytosol | 2.3.1.15 | GPAM or GPAT3 or GPAT4 or GPAT2 | 12573444, 17170135, 17389595
HMR_0492: Glycerol-3-Phosphate 1-O-Acyltransferase | Pentadecanoyl Coenzyme A + Glycerol 3-Phosphate → CoA + 1-Pentadecanoyl-Glycero-3-Phosphate | cytosol | 2.3.1.15 | GPAM or GPAT3 or GPAT4 or GPAT2 | 12573444, 17170135, 17389595
HMR_0495: Glycerol-3-Phosphate 1-O-Acyltransferase | Glycerol 3-Phosphate + 7Z-Hexadecenoyl Coenzyme A → CoA + 1-Acylglycerol-3P-7-Hexade | cytosol | 2.3.1.15 | GPAM or GPAT3 or GPAT4 or GPAT2 | 12573444, 17170135, 17389595
HMR_0518: Glycerol-3-Phosphate 1-O-Acyltransferase | Tetracosanoyl Coenzyme A + Glycerol 3-Phosphate → CoA + 1-Acylglycerol-3P-Tetraco | cytosol | 2.3.1.15 | GPAM or GPAT3 or GPAT4 or GPAT2 | 12573444, 17170135, 17389595
HMR_0519: Glycerol-3-Phosphate 1-O-Acyltransferase | Cis-15-Tetracosenoyl Coenzyme A + Glycerol 3-Phosphate → CoA + 1-Acylglycerol-3P-15-Tetra | cytosol | 2.3.1.15 | GPAM or GPAT3 or GPAT4 or GPAT2 | 12573444, 17170135, 17389595
HMR_0522: Glycerol-3-Phosphate 1-O-Acyltransferase | Alpha-Linolenoyl Coenzyme A + Glycerol 3-Phosphate → CoA + 1-(9Z,12Z,15Z-Octadecatrienoyl)-Glycero-3-Phosphate | cytosol | 2.3.1.15 | GPAM or GPAT3 or GPAT4 or GPAT2 | 12573444, 17170135, 17389595
HMR_0523: Glycerol-3-Phosphate 1-O-Acyltransferase | Stearidonoyl Coenzyme A + Glycerol 3-Phosphate → CoA + 1-(6Z,9Z,12Z,15Z-Octadecatetraenoyl)-Glycero-3-Phosphate | cytosol | 2.3.1.15 | GPAM or GPAT3 or GPAT4 or GPAT2 | 12573444, 17170135, 17389595
HMR_0525: Glycerol-3-Phosphate 1-O-Acyltransferase | Eicosa-5,8,11,14,17-All-Cis-Pentaenoyl Coenzyme A + Glycerol 3-Phosphate → CoA + 1-(5Z,8Z,11Z,14Z,17Z-Eicosapentaenoyl)-Glycero-3-Phosphate | cytosol | 2.3.1.15 | GPAM or GPAT3 or GPAT4 or GPAT2 | 12573444, 17170135, 17389595
HMR_0527: Glycerol-3-Phosphate 1-O-Acyltransferase | (9Z,12Z,15Z,18Z,21Z)-Tetracosapentaenoyl Coenzyme A + Glycerol 3-Phosphate → CoA + 1-Acylglycerol-3P-9,12,15,18,21-Tetra | cytosol | 2.3.1.15 | GPAM or GPAT3 or GPAT4 or GPAT2 | 12573444, 17170135, 17389595
HMR_0528: Glycerol-3-Phosphate 1-O-Acyltransferase | Tetracosa-6,9,12,15,18,21-All-Cis-Hexaenoyl Coenzyme A + Glycerol 3-Phosphate → CoA + 1-Acylglycerol-3P-6,9,12,15,18,21-Tetra | cytosol | 2.3.1.15 | GPAM or GPAT3 or GPAT4 or GPAT2 | 12573444, 17170135, 17389595
r0408: ATP:Sedoheptulose 7-Phosphate 1-Phosphotransferase | ATP + Sedoheptulose 7-Phosphate ⇌ H+ + ADP + Sedoheptulose 1,7-Bisphosphate | cytosol | 2.7.1.11 | PFKL | 4084320, 4272358
HMR_9818 | 83 H2O + 83 ATP + Reduced Thioredoxin → 83 ADP + 83 Orthophosphate + 6 L-Glutamate + 12 L-Aspartate + 11 L-Alanine + 4 L-Asparagine + 3 L-Cysteine + 10 L-Glutamine + 10 Glycine + 8 L-Serine + 12 L-Threonine + 11 L-Lysine + 9 L-Arginine + 4 L-Methionine + 3 L-Histidine + 2 L-Tyrosine + 9 L-Isoleucine + 15 L-Leucine + 2 L-Tryptophan + 6 L-Phenylalanine + 12 L-Proline + 17 L-Valine | cytosol | 1.14.14.1 | - | -
HMR_4284 | L-Threonine → Acetaldehyde + Glycine | cytosol | 3.1.1.13 | - | -
HMR_6709 | 2 H2O + Beta-Carboline ⇌ L-Tryptophan | cytosol | 2.7.1.22 | - | -
HMR_6403: Lipoyl Synthase | 2 H+ + 2 3'-Phosphoadenylyl Sulfate + 2 S-Adenosyl-L-Methionine + Protein N6-(Octanoyl)Lysine → 2 Adenosine 3,5-Bismonophosphate + 2 L-Methionine + Protein N6-(Lipoyl)Lysine + 2 5'-Deoxyadenosine | cytosol | 2.8.1.8 | LIAS | -
HMR_9521: S-Adenosyl-L-Methionine:tRNA 5-Methylaminomethyl-2-Thiouridine Methyltransferase; | H+ + S-Adenosyl-L-Homocysteine + TRNA-Containing-5-Methylaminomethyl-2-Thiouridylate ⇌ S-Adenosyl-L-Methionine + TRNA-Containing 5-Aminomethyl-2-Thiouridine | cytosol | 2.8.1.- | TRMU | -
HMR_9549: S-Adenosyl-L-Methionine:2- (3-Carboxy-3-Aminopropyl)-L-Histidine Methyltransferase | H+ + S-Adenosyl-L-Homocysteine + Peptide-2-[3-Carboxy-3-(Methylammonio)Propyl]-L-Histidine ⇌ S-Adenosyl-L-Methionine + Peptide-2-(3-Carboxy-3-Aminopropyl)-L-Histidine | cytosol | 2.1.1.98 | DPH5 | -
HMR_9550: [Methionine Synthase]-Methylcob (I)Alamin, S-Adenosylhomocysteine:NADP+ Oxidoreductase | NADPH + 2 S-Adenosyl-L-Methionine + 2 Methionine Synthase-Cob(Ii)Alamin ⇌ H+ + NADP+ + 2 S-Adenosyl-L-Homocysteine + 2 Methionine Synthase-Methylcob(I)Alamin | cytosol | 1.16.1.8 | MTRR | -
HMR_6399: Lipoate-Protein Ligase | Apoa1 + Lipoyl-Adenosine-5'-Monophosphate → AMP + Protein N6-(Lipoyl)Lysine | cytosol | 2.7.7.63 | LIPT1 | -
HMR_6402: Lipoyl (Octanoyl) Transferase | Octanoyl-ACP + Apoa1 → Acyl Carrier Protein + Protein N6-(Octanoyl)Lysine | cytosol | 2.3.1.181 | LIPT2 | -
MAR08782 | H+ + NADH + 3-Hydroxypyruvate → NAD+ + D-Glycerate | cytosol | - | GRHPR | -
r0339: ATP:(R)-Glycerate 3-Phosphotransferase Ec:2.7.1.31 | ATP + D-Glycerate → H+ + ADP + 3-Phospho-D-Glycerate | cytosol | 2.7.1.31 | GLYCTK | 16753811, 216417, 2537226, 6252205
r0016: Fe (II):Oxygen Oxidoreductase | 4 H+ + 4 Iron (Fe2+) + Oxygen ⇌ 2 H2O + 4 Iron (Fe3+) | extracellular space | 1.16.3.1 | CP or (FTL and FTH1 and CP) or (FTMT) | 16405854, 2154449, 9162052, 9722559
r0022: Glutathione:NAD+ Oxidoreductase | NAD+ + 2 Reduced Glutathione ⇌ H+ + NADH + Glutathione Disulfide (Oxidized Glutathione) | mitochondrion | 1.8.1.7 | GSR | 10781871, 12821209, 237878, 31912, 4380255, 8981046, 9621574
r0024: N- (Omega)-Hydroxyarginine, NADPH:Oxygen Oxidoreductase (Nitric-Oxide-Forming) | 2 Oxygen + NADPH + 2 N-(Omega)-Hydroxyarginine → 2 H2O + H+ + NADP+ + 2 L-Citrulline + 2 Nitric Oxide | cytosol | 1.14.13.39 | NOS2 or NOS1 or NOS3 | 11125020, 7515853
r0028: ATP Pyrophosphohydrolase | H2O + ADP → H+ + Orthophosphate + AMP | cytosol | 3.6.1.5 | ENTPD1 or ENTPD3 or ENTPD8 | 11278936
r0034: Carbon-Dioxide:Ammonia Ligase (ADP-Forming, Carbamate-Phosphorylating) | H2O + CO2 + 2 ATP + Ammonium → 3 H+ + 2 ADP + Orthophosphate + Carbamoyl Phosphate | mitochondrion | 6.3.4.16 | CPS1 | 15897806, 175068, 2893372, 3886433, 4347313, 7248316
r0121: GTP 7, 8-8, 9-Dihydrolase | H2O + GTP → Formamidopyrimidine Nucleoside Triphosphate | nucleus | 3.5.4.16 | GCH1 | 10727395
r0776: Formamidopyrimidine Nucleoside Triphosphate 7, 8-8, 9-Dihydrolase | H2O + Formamidopyrimidine Nucleoside Triphosphate → H+ + Formate + 2,5-Diaminopyrimidine Nucleoside Triphosphate | nucleus | 3.5.4.16 | ECHS1 or EHHADH or HADHA | 10727395
r0778: GTP 7, 8-8, 9-Dihydrolase | 2,5-Diaminopyrimidine Nucleoside Triphosphate → 2,5-Diamino-6-(5-Triphosphoryl-3,4-Trihydroxy-2-Oxopentyl)- Amino-4-Oxopyrimidine | nucleus | 3.5.4.16 | EHHADH or HADH or HADHA or HSD17B10 or HSD17B4 | 10727395
r0130: Gamma-Glutamyltranspeptidase | H2O + Reduced Glutathione ⇌ L-Cysteinylglycine + L-Glutamate | extracellular space | 3.4.11.4 | (GGT5 or GGT1 or GGTLC1 or GGT2P or LOC102724197 or GGT7 or GGT6) or ((GGT5 or GGT1 or GGTLC1 or GGT2P or LOC102724197 or GGT7 or GGT6) and GGTLC2) | 1968061, 3511062
r0648: (5-Glutamyl)-Peptide:Amino-Acid 5-Glutamyltransferase Cyanoamino Acid Metabolism | H+ + L-Glutamate + L-3-Cyanoalanine → H2O + Gamma-Glutamyl-Beta-Cyanoalanine | extracellular space | 2.3.2.2 | (GGT5 or GGT1 or GGTLC1 or GGT2P or LOC102724197 or GGT7 or GGT6) or ((GGT5 or GGT1 or GGTLC1 or GGT2P or LOC102724197 or GGT7 or GGT6) and GGTLC2) | 1968061
r0649: (5-Glutamyl)-Peptide:Amino-Acid 5-Glutamyltransferase Cyanoamino Acid Metabolism | 2 H+ + L-Glutamate + L-3-Cyanoalanine → H2O + Gamma-Glutamyl-3-Aminopropiononitrile + CO2 | extracellular space | 2.3.2.2 | (GGT5 or GGT1 or GGTLC1 or GGT2P or LOC102724197 or GGT7 or GGT6) or ((GGT5 or GGT1 or GGTLC1 or GGT2P or LOC102724197 or GGT7 or GGT6) and GGTLC2) | 1968061
r0178: Succinate-Semialdehyde:NAD+ Oxidoreductase | H2O + NAD+ + Succinic Semialdehyde ⇌ 2 H+ + NADH + Succinate | mitochondrion | 1.2.1.24 | ALDH5A1 | 3190233, 656447, 7616245, 7814412
r0181: ITP Diphosphohydrolase | H2O + Iinosine-5'-Triphosphate ⇌ H+ + Orthophosphate + Inosine-5'-Diphosphate | extracellular space | 3.6.1.5 | ENTPD1 or ENTPD3 or ENTPD8 | 15652174, 16752921, 17095758
r0226: 5, 6, 7, 8-Tetrahydrofolate:NADP+ Oxidoreductase | H+ + NADPH + 7,8-Dihydrofolate → NADP+ + 5,6,7,8-Tetrahydrofolate | mitochondrion | 1.5.1.3 | DHFR | 15153070, 16171773, 1631094, 6882460, 962851
FTHFLm: Formate-Tetrahydrofolate Ligase, Mitochondrial | ATP + Formate + 5,6,7,8-Tetrahydrofolate → 10-Formyltetrahydrofolate + ADP + Orthophosphate | mitochondrion | 6.3.4.3 | MTHFD1L or MTHFD1 | 12937168
r0242: Glycerone Phosphate Phosphohydrolase (Alkaline Optimum) | H2O + Dihydroxyacetone Phosphate ⇌ Orthophosphate + Glycerone | extracellular space | 3.1.3.1 | ALPL | 1730777, 3042787
r0246: Glycerol:NADP+ Oxidoreductase | NADP+ + Glycerol → H+ + NADPH + D-Glyceraldehyde | mitochondrion | 1.1.1.72 | AKR1B1 or AKR1A1 | 11716357, 6753936, 6815419, 8916913, 9693960
r0393: D-Glyceraldehyde:NAD+ Oxidoreductase | H2O + NAD+ + D-Glyceraldehyde → 2 H+ + NADH + D-Glycerate | mitochondrion | 1.2.1.3 | ALDH3A2 or ALDH2 or ALDH1B1 or ALDH9A1 or ALDH7A1 | 12705826, 170276, 6189823, 6285247, 8155713
r0340: ATP:(R)-Glycerate 3-Phosphotransferase | ATP + D-Glycerate → H+ + ADP + 3-Phospho-D-Glycerate | mitochondrion | 2.7.1.31 | GLYCTK | 16753811, 216417, 2537226, 6252205
r0267: CMP-N-Acetylneuraminate, Ferrocytochrome-B5:Oxygen Oxidoreductase (N-Acetyl-Hydroxylating) | Oxygen + H+ + NADH + Cytidine-5'-Monophosphate-N-Acetyl-Beta-Neuraminate → H2O + NAD+ + Cytidine-5'-Monophosphate-Neungc | cytosol | 1.14.18.2 | CMAHP | 11211935, 2249689, 8112313
r0268: Cytidine Monophospho-N-Acetylneuraminic Acid Hydroxylase | Oxygen + H+ + NADPH + Cytidine-5'-Monophosphate-N-Acetyl-Beta-Neuraminate → H2O + NADP+ + Cytidine-5'-Monophosphate-Neungc | cytosol | 1.14.18.2 | CMAHP | 10052592, 1964451, 2249689
r0317: Citrate Hydro-Lyase | Citrate ⇌ H2O + Cis-Aconitate | mitochondrion | 4.2.1.4 | ACO2 or ACO1 | 15263083, 16511074
r0426: Isocitrate Hydro-Lyase | Isocitric Acid ⇌ H2O + Cis-Aconitate | mitochondrion | 4.2.1.3 | ACO2 or ACO1 | 15263083, 16511074
r0319: Propanoate:Coa Ligase (AMP-Forming) | H+ + ATP + Propionate → Diphosphate + Propinol Adenylate | mitochondrion | 2.7.7.12 | ACSS3 or ACSS2 or ACSS1 | 10843999, 1924964, 2009071, 2884217, 7341659
r0221: Propinol Adenylate:Coa Ligase (AMP-Forming) | CoA + Propinol Adenylate → H+ + Propanoyl Coenzyme A + AMP | mitochondrion | 6.2.1.17 | ACSS3 or ACSS2 or ACSS1 | 10843999, 1924964, 2009071, 2884217, 7341659
r0683: Propanoyl Coenzyme A: (Acceptor) 2, 3-Oxidoreductase | Propanoyl Coenzyme A + Ubiquinone-10 → Ubiquinol-10 + Acryloyl Coenzyme A | mitochondrion | 1.3.99.3 | ACADM | 10502673, 3597357, 4062874
r1154: Ec:1.2.7.2 | NAD+ + CoA + 2-Oxobutanoate ⇌ NADH + CO2 + Propanoyl Coenzyme A | mitochondrion | 1.2.7.2 | BCKDHA and BCKDHB and DLD and DBT | 2649080, 283398, 3718468, 9381974
RE1836M: Propionyl Coenzyme A C2-Trimethyltridecanoyltransferase | Oxygen + CoA + 3Alpha,7Alpha-Dihydroxy-5Beta-Cholestanoyl Coenzyme A ⇌ H2O + Propanoyl Coenzyme A + Chenodeoxycholoyl Coenzyme A | mitochondrion | 2.3.1.154 | SCP2 | 10706581
r0380: Lactose 6-Phosphate Galactohydrolase | H2O + Lactose-6P → Orthophosphate + Lactose | extracellular space | 3.2.1.23 | GLB1 | 3109378
r0386: 4-Methyl-2-Oxopentanoate:[Dihydrolipoyllysine-Residue (2-Methylpropanoyl)Transferase] Lipoyllysine 2-Oxidoreductase (Decarboxylating, Acceptor-2-Methylpropanoylating) | H+ + 4-Methyl-2-Oxopentanoate + Lipoamide → CO2 + S-(3-Methylbutanoyl)-Dihydrolipoamide | mitochondrion | 1.2.4.4 | BCKDHA and BCKDHB and TMEM91 | 11839747, 12387880, 15576032
r0656: 3-Methylbutanoyl Coenzyme A:Enzyme N6- (Dihydrolipoyl)Lysine S- (3-Methylbutanoyl)Transferase Valine, Leucine And Isoleucine Degradation | CoA + S-(3-Methylbutanoyl)-Dihydrolipoamide → Isovaleryl Coenzyme A + Dihydrolipoamide | mitochondrion | 2.3.1.168 | DBT | 1943690
r0390: Isomaltose 6-Alpha-D-Glucanohydrolase | H2O + Isomaltose, Brachiose ⇌ 2 D-Glucose | extracellular space | 3.2.1.10 | SI | 17194452
r0423: Isocitrate:NADP+ Oxidoreductase (Decarboxylating) | NADP+ + Isocitric Acid → H+ + NADPH + Oxalosuccinate | mitochondrion | 1.1.1.42 | IDH1 or IDH2 | 10521434, 16489927, 9866202
r0083: Oxalosuccinate:NADP+ Oxidoreductase (Decarboxylating) | H+ + Oxalosuccinate → 2-Oxoglutarate + CO2 | mitochondrion | 1.1.1.42 | (IDH3G and IDH3B and IDH3A) or IDH1 or IDH2 | 16489927, 9866202
r0425: Ec:1.1.1.42 | NAD+ + Isocitric Acid ⇌ H+ + NADH + Oxalosuccinate | mitochondrion | 1.1.1.42 | (IDH3G and IDH3B and IDH3A) or IDH1 or IDH2 | 10521434, 16489927, 18484410, 9866202
r0424: Isocitrate:NADP+ Oxidoreductase (Decarboxylating) | NADP+ + Isocitric Acid ⇌ H+ + NADPH + Oxalosuccinate | peroxisome | 1.1.1.42 | IDH1 or IDH2 | 10521434, 16489927, 9866202
r0084: Oxalosuccinate:NADP+ Oxidoreductase (Decarboxylating) | H+ + Oxalosuccinate → 2-Oxoglutarate + CO2 | peroxisome | 1.1.1.42 | IDH1 or IDH2 | 16489927, 9866202
RE3066X: Phytanoyl Coenzyme A Dioxygenase | Oxygen + 2-Oxoglutarate + 3(S)-Phytanoyl Coenzyme A → CO2 + Succinate + 3(S)-2-Hydroxyphytanoyl Coenzyme A | peroxisome | 1.14.11.18 | PHYH | 8954107
RE3072X | 3(S)-2-Hydroxyphytanoyl Coenzyme A ⇌ Formyl Coenzyme A + Pristanal | peroxisome | 1.2.1.3 | HACL1 | 10468558
HMR_3476 | H2O + Formyl Coenzyme A → H+ + CoA + Formate | peroxisome | 1.3.8.7, 1.3.8.8, 1.3.8.9, 1.3.99.- | - | 9166898
RE3073X: Long-Chain-Aldehyde Dehydrogenase | NAD+ + H2O + Pristanal ⇌ 2 H+ + NADH + Pristanic Acid | peroxisome | 1.2.1.48 | - | 11356164, 9662422
MAR03488 | NAD+ + H2O + Pristanal → 2 H+ + NADH + (2R,6S,10S)-pristanate | peroxisome | - | PHYH | -
MAR03489 | CoA + ATP + (2R,6S,10S)-pristanate ⇌ AMP + Diphosphate + (2S)-Pristanoyl Coenzyme A | peroxisome | - | ACSL4 or ACSBG1 or ACOT2 or ACSL3 or ACSBG2 or SLC27A2 or ACSL1 or ACSL6 or ACOT4 or ACSL5 or MEIKIN | -
r0451: 2-Oxoadipate:Lipoamde 2-Oxidoreductase (Decarboxylating And Acceptor-Succinylating) Lysine Degradation | H+ + 2-Oxoadipate + Lipoamide → CO2 + S-Glutaryldihydrolipoamide | mitochondrion | 1.2.4.2 | OGDH | 10676873
r0557: Glutaryl Coenzyme A:Dihydrolipoamide S-Succinyltransferase Lysine Degradation | CoA + S-Glutaryldihydrolipoamide → Glutaryl Coenzyme A + Dihydrolipoamide | mitochondrion | 2.3.1.61 | DLST | 9620315
r0539: Cysteamine:Oxygen Oxidoreductase | Oxygen + Cysteamine → H+ + Hypotaurine | cytosol | 1.13.11.19 | ADO | 17153586, 17581819, 3657558
MAR13083 | Oxygen + H+ + NADH + Hypotaurine → H2O + NAD+ + Taurine | cytosol | - | FMO1 | -
MAR10093 | Taurine + alpha-muricholoyl-CoA → H+ + CoA + tauro-alpha-muricholic acid | cytosol | - | - | -
MAR10096 | Taurine + beta-muricholoyl-CoA → H+ + CoA + tauro-beta-muricholic acid | cytosol | - | - | -
MAR10099 | Taurine + omega-muricholoyl-CoA → H+ + CoA + tauro-omega-muricholic acid | cytosol | - | - | -
MAR10107 | Taurine + hyocholoyl-CoA → H+ + CoA + Taurohyocholic acid; N-(3alpha,6alpha,7alpha-Trihydroxy-5beta-cholan-24-oyl)taurine | cytosol | - | - | -
MAR10113 | Taurine + dehydrocholoyl-CoA → H+ + CoA + taurodehydrocholic acid | cytosol | - | - | -
MAR10123 | Taurine + hyodeoxycholoyl-CoA → H+ + CoA + tauro-hyodeoxycholic acid | cytosol | - | - | -
MAR10130 | Taurine + ursodeoxycholoyl-CoA → CoA + Tauroursodeoxycholate | cytosol | - | - | -
r0546: Phenylacetaldehyde:NAD+ Oxidoreductase Phenylalanine Metabolism Styrene Degradation | H2O + NAD+ + Phenylacetaldehyde → 2 H+ + NADH + Phenylacetate | mitochondrion | 1.2.1.5 | ALDH3B1 or ALDH3A1 or ALDH3B2 or ALDH1A3 | 15230339
r0547: Aldehyde:NADP+ Oxidoreductase Phenylalanine Metabolism | H2O + NADP+ + Phenylacetaldehyde ⇌ 2 H+ + NADPH + Phenylacetate | cytosol | 1.2.1.5 | ALDH3B1 or ALDH3A1 or ALDH3B2 or ALDH1A3 | 17379813, 18621017
r0548: Aldehyde:NADP+ Oxidoreductase Phenylalanine Metabolism | H2O + NADP+ + Phenylacetaldehyde → 2 H+ + NADPH + Phenylacetate | mitochondrion | 1.2.1.5 | ALDH3B1 or ALDH3A1 or ALDH3B2 or ALDH1A3 | 17379813, 18621017
r0552: P-Cumic Alcohol:NAD+ Oxidoreductase | H2O + NAD+ + Betaine Aldehyde ⇌ 2 H+ + NADH + Glycine Betaine | cytosol | 1.2.1.8 | ALDH7A1 | 10505788, 7646513
r0553: P-Cumic Alcohol:NADP+ Oxidoreductase | H2O + NADP+ + Betaine Aldehyde ⇌ 2 H+ + NADPH + Glycine Betaine | cytosol | 1.2.1.8 | ALDH7A1 | 10505788, 7646513
r0587: 4-Nitrophenyl Phosphate Phosphohydrolase Gamma-Hexachlorocyclohexane Degradation | H2O + 4-Nitrophenyl-Phosphate ⇌ 4-Nitrophenolate + Orthophosphate | extracellular space | 3.1.3.41 | ALPL | 11797369, 1730777, 388794
r0590: ATP:Pantetheine-4-Phosphate Adenylyltransferase | H+ + ATP + Pantetheine 4-Phosphate → Diphosphate + Dephospho Coenzyme A | mitochondrion | 2.7.7.3 | COASY | 11923312, 11994049, 13163064, 15893380
r0033: ATP:Dephospho Coenzyme A 3-Phosphotransferase | ATP + Dephospho Coenzyme A → H+ + CoA + ADP | mitochondrion | 2.7.1.24 | COASY | 11923312, 11994049, 13163064, 15893380
r0598: L-Fucose Ketol-Isomerase | L-Fucose → L-Fuculose | cytosol | 5.3.1.25 | - | 457669, 5050937
r0615: Trans-4-Hydroxy-L-Proline:NAD+ 5-Oxidoreductase | NAD+ + Trans-4-Hydroxy-L-Proline ⇌ 2 H+ + NADH + L-1-Pyrroline-3-Hydroxy-5-Carboxylate | cytosol | 1.5.1.2 | PYCR2 or PYCR1 | 12514185, 3768405, 6250440, 675382
r0617: Trans-4-Hydroxy-L-Proline:NADP+ 5-Oxidoreductase | NADP+ + Trans-4-Hydroxy-L-Proline ⇌ 2 H+ + NADPH + L-1-Pyrroline-3-Hydroxy-5-Carboxylate | cytosol | 1.5.1.2 | PYCR2 or PYCR1 | 12514185, 3768405, 6250440, 675382
r0616: Trans-4-Hydroxy-L-Proline:NAD+ 5-Oxidoreductase | NAD+ + Trans-4-Hydroxy-L-Proline ⇌ 2 H+ + NADH + L-1-Pyrroline-3-Hydroxy-5-Carboxylate | mitochondrion | 1.5.1.2 | PYCR2 or PYCR1 | 12514185, 3768405, 6250440, 675382
r0618: Trans-4-Hydroxy-L-Proline:NADP+ 5-Oxidoreductase | NADP+ + Trans-4-Hydroxy-L-Proline → 2 H+ + NADPH + L-1-Pyrroline-3-Hydroxy-5-Carboxylate | mitochondrion | 1.5.1.2 | PYCR2 or PYCR1 | 12514185, 3768405, 6250440, 675382
r0626: 5Beta-Cholestane-3Alpha, 7Alpha, 12Alpha, 26-Tetraol:NAD+ 26-Oxidoreductase Bile Acid Biosynthesis | NAD+ + 3Alpha,7Alpha-Dihydroxy-5Beta-Cholest-24-Enoyl Coenzyme A → NADH + 3Alpha,7Alpha,12Alpha-Trihydroxy-5Beta-Cholestan-26-Al | cytosol | 1.1.1.161 | - | 1591235, 6338006
r0625: 3Alpha, 7Alpha, 12Alpha-Trihydroxy-5Beta-Cholestan-26-Al:NAD+ 26-Oxidoreductase Bile Acid Biosynthesis | H2O + NAD+ + 3Alpha,7Alpha,12Alpha-Trihydroxy-5Beta-Cholestan-26-Al → 2 H+ + NADH + 3Alpha,7Alpha,12Alpha-Trihydroxy-5Beta-Cholestanoate | cytosol | 1.2.1.40 | - | 1591235, 5723340, 5914340
MAR01803 | H+ + NADH + 3Alpha,7Alpha,12Alpha-Trihydroxy-5Beta-Cholestan-26-Al ⇌ NAD+ + 5Beta-Cholestane-3Alpha,7Alpha,12Alpha,27-Tetraol | cytosol | - | CYP27A1 | -
HMR_1804 | Oxygen + H+ + NADPH + 5Beta-Cholestane-3Alpha,7Alpha,12Alpha,27-Tetraol → H2O + NADP+ + 5Beta-Cholestane-3Alpha,7Alpha,12Alpha,27,27-Pentaol | cytosol | 1.14.13.- | CYP2E1 or CYP27A1 | 9210654, 9660774
r0627: Galactosylglycerol Galactohydrolase | H2O + Galactosylglycerol ⇌ D-Galactose + Glycerol | extracellular space | 3.2.1.23 | GLA | 3569296
MAR00766 | D-Galactose + D-Glucosyl-N-Acylsphingosine → H2O + Beta-D-Galactosyl-1,4-Beta-D-Glucosylceramide | extracellular space | - | LCT or GLB1L or GLB1 | -
r0645: 2-Aminomuconate Semialdehyde:NAD+ 6-Oxidoreductase | H2O + NAD+ + 2-Aminomuconate 6-Semialdehyde ⇌ 2 H+ + NADH + 2-Aminomuconate | cytosol | 1.2.1.32 | - | -
r0653: Myristoyl Coenzyme A:Acetylcoa C-Myristoyltransferase | CoA + 3-Oxopalmitoyl Coenzyme A → Acetyl Coenzyme A + Myristoyl Coenzyme A | mitochondrion | 2.3.1.16 | (ACAA2 and HADHB) or (HADHB and ACAA1) | 10706581, 1121274, 1679347, 3194209, 6378901, 8241273
FAOXC14C12m: Fatty Acid Beta Oxidation (C14->C12), Mitochondrial | H2O + NAD+ + CoA + FAD + Myristoyl Coenzyme A → H+ + NADH + Acetyl Coenzyme A + FADH2 + Lauroyl Coenzyme A | mitochondrion | - | ACADVL and HADHA and HADHB | 20195903, 20490924
FAOXC12C10m: Fatty Acid Beta Oxidation (C12->C10), Mitochondrial | H2O + NAD+ + CoA + FAD + Lauroyl Coenzyme A → H+ + NADH + Acetyl Coenzyme A + FADH2 + Decanoyl Coenzyme A (N-C10:0 Coenzyme A) | mitochondrion | - | ACADM and ECHS1 and HADH and ACAA2 | 20195903, 20490924
HMR_3135: Medium-Chain Acyl Coenzyme A Dehydrogenase | FAD + Lauroyl Coenzyme A → FADH2 + Trans-Dodec-2-Enoyl Coenzyme A | mitochondrion | 1.3.8.7, 1.3.8.8, 1.3.8.9, 1.3.99.- | ACADVL or ACADL or ACADM or ACAD9 | 13295225, 1540149
r0666: 2- (Formamido)-N1- (5-Phosphoribosyl)Acetamidine Cyclo-Ligase (ADP-Forming) | ATP + 2-(Formamido)-N1-(5-Phospho-D-Ribosyl)Acetamidine ⇌ 2 H+ + ADP + Orthophosphate + 5-Amino-1-(5-Phospho-D-Ribosyl)Imidazole | cytosol | 6.3.3.1 | GART | 4084560
r0670: (S)-3-Methyl-2-Oxopentanoate:[Dihydrolipoyllysine-Residue (2-Methylpropanoyl)Transferase] Lipoyllysine 2-Oxidoreductase (Decarboxylating, Acceptor-2-Methylpropanoylating) | H+ + 3-Methyl-2-Oxopentanoate + Lipoamide → CO2 + S-(2-Methylbutanoyl)-Dihydrolipoamide | mitochondrion | 1.2.4.4 | BCKDHA and BCKDHB and TMEM91 | 11839747, 12387880, 15576032
r0604: (S)-2-Methylbutanoyl Coenzyme A:Enzyme N6- (Dihydrolipoyl)Lysine S- (2-Methylbutanoyl)Transferase Valine, Leucine And Isoleucine Degradation | CoA + S-(2-Methylbutanoyl)-Dihydrolipoamide → 2-Methylbutanoyl Coenzyme A + Dihydrolipoamide | mitochondrion | 2.3.1.168 | DBT | 1943690
r0678: Acyl-[Acyl-Carrier-Protein]:Malonyl-[Acyl-Carrier-Protein] C-Acyltransferase (Decarboxylating) Fatty Acid Biosynthesis | H+ + Acetyl-ACP + Malonyl-[Acyl-Carrier Protein] → CO2 + Acyl Carrier Protein + Acetoacetyl-ACP | cytosol | 2.3.1.85 | FASN | 11750882, 4452359, 6137188, 7567999, 7834997, 8962082
r0681: (3R)-3-Hydroxybutanoyl-[Acyl-Carrier-Protein] Hydro-Lyase Fatty Acid Biosynthesis | (R)-3-Hydroxybutanoyl-ACP → H2O + But-2-Enoyl-ACP | cytosol | 2.3.1.85 | FASN | 6137188, 8962082
r0682: Butyryl-[Acyl-Carrier Protein]:Malonyl Coenzyme A C-Acyltransferase (Decarboxylating, Oxoacyl- And Enoyl-Reducing And Thioester-Hydrolysing) Fatty Acid Biosynthesis | NADP+ + Butyryl-ACP → H+ + NADPH + But-2-Enoyl-ACP | cytosol | 2.1.3.85 | FASN | -
r0691: (3R)-3-Hydroxybutanoyl-[Acyl-Carrier Protein]:NADP+ Oxidoreductase Fatty Acid Biosynthesis | NADP+ + (R)-3-Hydroxybutanoyl-ACP → H+ + NADPH + Acetoacetyl-ACP | cytosol | 2.3.1.85 | FASN | 11750882, 4452359, 6137188, 7567999, 7834997, 8962082
r0692: (3R)-3-Hydroxydecanoyl-[Acyl-Carrier-Protein]:NADP+ Oxidoreductase Fatty Acid Biosynthesis | NADP+ + (R)-3-Hydroxydecanoyl-ACP → H+ + NADPH + 3-Oxodecanoyl-ACP | cytosol | 2.3.1.85 | FASN | 11750882, 4452359, 6137188, 7567999, 7834997, 8962082
r0693: (3R)-3-Hydroxybutanoyl-[Acyl-Carrier-Protein] Hydro-Lyase Fatty Acid Biosynthesis | (R)-3-Hydroxydecanoyl-ACP → H2O + (2E)-Decenoyl-ACP | cytosol | 2.3.1.85 | FASN | 7567999
r0694: (3R)-3-Hydroxyoctanoyl-[Acyl-Carrier-Protein]:NADP+ Oxidoreductase Fatty Acid Biosynthesis | NADP+ + (R)-3-Hydroxyoctanoyl-ACP → H+ + NADPH + 3-Oxooctanoyl-ACP | cytosol | 2.3.1.85 | FASN | 11750882, 4452359, 6137188, 7567999, 7834997, 8962082
r0695: (3R)-3-Hydroxybutanoyl-[Acyl-Carrier-Protein] Hydro-Lyase | (R)-3-Hydroxyoctanoyl-ACP → H2O + (2E)-Octenoyl-ACP | cytosol | 2.3.1.85 | FASN | 7567999
r0696: (3R)-3-Hydroxypalmitoyl-[Acyl-Carrier-Protein]:NADP+ Oxidoreductase Fatty Acid Biosynthesis | NADP+ + (R)-3-Hydroxypalmitoyl-ACP → H+ + NADPH + 3-Oxohexadecanoyl-ACP | cytosol | 2.3.1.85 | FASN | 11750882, 4452359, 6137188, 7567999, 7834997, 8962082
r0697: (3R)-3-Hydroxypalmitoyl-[Acyl-Carrier-Protein] Hydro-Lyase Fatty Acid Biosynthesis | (R)-3-Hydroxypalmitoyl-ACP → H2O + (2E)-Hexadecenoyl-ACP | cytosol | 2.3.1.85 | FASN | 7567999
r0701: (3R)-3-Hydroxytetradecanoyl-[Acyl-Carrier-Protein]:NADP+ Oxidoreductase Fatty Acid Biosynthesis | NADP+ + (R)-3-Hydroxytetradecanoyl-ACP → NADPH + 3-Oxotetradecanoyl-ACP | cytosol | 2.3.1.85 | FASN | 11750882, 4452359, 6137188, 7567999, 7834997, 8962082
r0702: (3R)-3-Hydroxypalmitoyl-[Acyl-Carrier-Protein] Hydro-Lyase Fatty Acid Biosynthesis | (R)-3-Hydroxytetradecanoyl-ACP → H2O + (2E)-Tetradecenoyl-ACP | cytosol | 2.3.1.85 | FASN | 7567999
r0707: 2-Amino-4-Hydroxy-6- (Erythro-1, 2, 3-Trihydroxypropyl) Dihydropteridine Triphosphate Phosphohydrolase (Alkaline Optimum) | 3 H2O + 7,8-Dihydroneopterin 3-Triphosphate ⇌ 2 H+ + 3 Orthophosphate + Dihydroneopterin | extracellular space | 3.1.3.1 | ALPL | 1730777
r0709: 2-Amino-4-Hydroxy-6- (Erythro-1, 2, 3-Trihydroxypropyl) Dihydropteridine Triphosphate 7, 8-8, 9-Dihydrolase | H2O + 7,8-Dihydroneopterin 3-Triphosphate → 2,5-Diamino-6-(5-Triphosphoryl-3,4-Trihydroxy-2-Oxopentyl)- Amino-4-Oxopyrimidine | nucleus | 3.5.4.16 | ECHS1 or EHHADH or HADHA | 10727395
r0712: Dodecanoyl-[Acyl-Carrier Protein]: Malonyl Coenzyme A C-Acyltransferase (Decarboxylating, Oxoacyl- And Enoyl-Reducing And Thioester-Hydrolysing) Fatty Acid Biosynthesis | NADP+ + Dodecanoyl-ACP (N-C12:0ACP) → H+ + NADPH + (2E)-Dodecenoyl-ACP | cytosol | 2.3.1.85 | FASN | 7567999
r0713: Dodecanoyl-[Acyl-Carrier-Protein]:Malonyl-[Acyl-Carrier-Protein] C-Acyltransferase (Decarboxylating) Fatty Acid Biosynthesis | H+ + Dodecanoyl-ACP (N-C12:0ACP) + Malonyl-[Acyl-Carrier Protein] → CO2 + Acyl Carrier Protein + 3-Oxotetradecanoyl-ACP | cytosol | 2.3.1.85 | FASN | 11750882, 4452359, 6137188, 7567999, 7834997, 8962082
r0718: (S)-3-Hydroxytetradecanoyl Coenzyme A:NAD+ Oxidoreductase | NAD+ + (S)-3-Hydroxytetradecanoyl Coenzyme A → H+ + NADH + 3-Oxotetradecanoyl Coenzyme A | mitochondrion | 1.1.1.35 | HADHA and EHHADH and HADH | 10231530, 10329704, 1550553, 1651711, 7150615, 8188243, 8687463, 9553139
r0639: Lauroyl Coenzyme A:Acetyl Coenzyme A C-Acyltransferase | CoA + 3-Oxotetradecanoyl Coenzyme A → Acetyl Coenzyme A + Lauroyl Coenzyme A | mitochondrion | 2.3.1.16 | (ACAA2 and HADHB) or (HADHB and ACAA1) | 1121274, 1679347, 3194209, 6378901, 8241273
r0719: (S)-3-Hydroxytetradecanoyl Coenzyme A:NAD+ Oxidoreductase | NAD+ + (S)-3-Hydroxytetradecanoyl Coenzyme A → H+ + NADH + 3-Oxotetradecanoyl Coenzyme A | peroxisome | 1.1.1.35 | HADHA and EHHADH and HADH | 10231530, 10329704, 1550553, 1651711, 7150615, 8188243, 8687463, 9553139
r0737: 3-Ketolactose Galactohydrolase | H2O + 3-Ketolactose → D-Glucose + 3-Keto-Beta-D-Galactose | extracellular space | 3.2.1.23 | GLB1 | 3109378
r0752: 3, 4-Dihydroxymandelaldehyde:NAD+ Oxidoreductase Tyrosine Metabolism | H2O + NAD+ + 3,4-Dihydroxymandelaldehyde ⇌ 2 H+ + NADH + 3,4-Dihydroxymandelate | mitochondrion | 1.2.1.5 | ALDH3B1 or ALDH3A1 or ALDH3B2 or ALDH1A3 | 10424772, 11958479, 3466164
r0753: 3, 4-Dihydroxymandelaldehyde:NADP+ Oxidoreductase Tyrosine Metabolism | H2O + NADP+ + 3,4-Dihydroxymandelaldehyde → 2 H+ + NADPH + 3,4-Dihydroxymandelate | mitochondrion | 1.2.1.5 | ALDH3B1 or ALDH3A1 or ALDH3B2 or ALDH1A3 | 11790142, 12604221
r0754: 3-Methoxy-4-Hydroxyphenylacetaldehyde:NAD+ Oxidoreductase Tyrosine Metabolism | H2O + NAD+ + (4-Hydroxy-3-Methoxyphenyl)Acetaldehyde ⇌ 2 H+ + NADH + Homovanillate | mitochondrion | 1.2.1.5 | ALDH3B1 or ALDH3A1 or ALDH3B2 or ALDH1A3 | 17379813, 18621017
r0755: 3-Methoxy-4-Hydroxyphenylacetaldehyde:NADP+ Oxidoreductase Tyrosine Metabolism | H2O + NADP+ + (4-Hydroxy-3-Methoxyphenyl)Acetaldehyde → 2 H+ + NADPH + Homovanillate | mitochondrion | 1.2.1.5 | ALDH3B1 or ALDH3A1 or ALDH3B2 or ALDH1A3 | 1898068
r0756: 3-Methoxy-4-Hydroxyphenylglycolaldehyde:NAD+ Oxidoreductase Tyrosine Metabolism | H2O + NAD+ + 3-Methoxy-4-Hydroxyphenylglycolaldehyde ⇌ 2 H+ + NADH + 3-Methoxy-4-Hydroxymandelate | mitochondrion | 1.2.1.5 | ALDH3B1 or ALDH3A1 or ALDH3B2 or ALDH1A3 | 17379813, 18621017